Lipopolysaccharide biosynthesis in Helicobacter pylori OK113
Subsystem of AGORA2 Helicobacter pylori OK113, a genome-scale metabolic model of Helicobacter pylori OK113, version 2.01. It holds 31 reactions and 19 genes.
Reactions are grouped by the subsystem they have in other AGORA2 strains.

- D-Arabinose 5-phosphate + H2O + Phosphoenolpyruvate ⇌ 3-Deoxy-D-manno-octulosonate 8-phosphate + phosphate in the cytoplasm. 3-deoxy-D-manno-octulosonic-acid 8-phosphate synthease, reversible (EC 2.5.1.55), encoded by HPOK113_RS00015.
- H2O + 3-Deoxy-D-manno-octulosonate 8-phosphate → 3-Deoxy-D-manno-2-octulosonate + phosphate in the cytoplasm. 3-deoxy-manno-octulosonate-8-phosphatase (EC 3.1.3.45), encoded by HPOK113_RS07750.
- CTP + 3-Deoxy-D-manno-2-octulosonate → CMP-3-deoxy-D-manno-octulosonate + Diphosphate in the cytoplasm. 3-deoxy-manno-octulosonate cytidylyltransferase (EC 2.7.7.38), encoded by HPOK113_RS01250 or HPOK113_RS01175.
- CMP-3-deoxy-D-manno-octulosonate + KDO-lipid IV(A) ⇌ CMP + H+ + KDO(2)-lipid IV(A) in the cytoplasm. 3-deoxy-D-manno-octulosonic acid transferase (EC 2.4.99.13), no gene assigned.
- Dodecanoyl-ACP (n-C12:0ACP) + KDO(2)-lipid IV(A) → acyl carrier protein + KDO(2)-lipid IV(A) with laurate in the cytoplasm. Endotoxin Synthesis (lauroyl transferase) (EC 2.3.1.-), encoded by HPOK113_RS01500 or WP_015427494.1.
- KDO(2)-lipid IV(A) with laurate + Myristoyl-ACP (n-C14:0ACP) → acyl carrier protein + KDO(2)-lipid (A) in the cytoplasm. Endotoxin Synthesis (myristoyl transferase) (EC 2.3.1.-), no gene assigned.
- ADP-L-glycero-D-manno-heptose + KDO(2)-lipid (A) → ADP + H+ + heptosyl-kdo2-lipidA in the cytoplasm. heptosyltransferase I (LPS core synthesis) (EC 2.4.1.-), encoded by WP_015427493.1 or HPOK113_RS01495.
- ADP-L-glycero-D-manno-heptose + heptosyl-kdo2-lipidA → ADP + H+ + heptosyl-heptosyl-kdo2-lipidA in the cytoplasm. heptosyltransferase II (LPS core synthesis) (EC 2.4.1.-), encoded by HPOK113_RS06365 or HPOK113_RS05865.
- ATP + heptosyl-heptosyl-kdo2-lipidA → ADP + H+ + phospho-heptosyl-heptosyl-kdo2-lipidA in the cytoplasm. LPS heptose kinase I (LPS core synthesis) (EC 2.7.1.166), no gene assigned.
- ADP-L-glycero-D-manno-heptose + phospho-heptosyl-heptosyl-kdo2-lipidA → ADP + H+ + heptosyl-phospho-heptosyl-heptosyl-kdo2-lipidA in the cytoplasm. heptosyltransferase III (LPS core synthesis) (EC 2.4.1.-), no gene assigned.
- ATP + heptosyl-phospho-heptosyl-heptosyl-kdo2-lipidA → ADP + H+ + phospho-heptosyl-phospho-heptosyl-heptosyl-kdo2-lipidA in the cytoplasm. LPS heptose kinase II (LPS core synthesis) (EC 2.7.1.167), no gene assigned.
- CMP-3-deoxy-D-manno-octulosonate + phospho-heptosyl-phospho-heptosyl-heptosyl-kdo2-lipidA → CMP + H+ + kdo-phospho-heptosyl-phospho-heptosyl-heptosyl-kdo2-lipidA in the cytoplasm. 3-deoxy-D-manno-octulosonic acid transferase III (LPS core biosynthesis) (EC 2.4.99.12), no gene assigned.
- dTDP-L-rhamnose + kdo-phospho-heptosyl-phospho-heptosyl-heptosyl-kdo2-lipidA → dTDP + H+ + inner core oligosaccharide lipid A (E coli) in the cytoplasm. rhamnosyltransferase I (LPS core biosynthesis) (EC 2.4.1.-), no gene assigned.
- inner core oligosaccharide lipid A (E coli) + UDPglucose → glucosyl-inner core oligosaccharide lipid A + H+ + UDP in the cytoplasm. glucosyltransferase I (LPS core synthesis) (EC 2.4.1.-), no gene assigned.
- glucosyl-inner core oligosaccharide lipid A + UDPglucose → galactosyl-glucosyl-inner core oligosaccharide lipid A + H+ + UDP in the cytoplasm. galactosyltransferase I (LPS core synthesis) (EC 2.4.1.-), no gene assigned.
- galactosyl-glucosyl-inner core oligosaccharide lipid A + UDPglucose → glucosyl-galactosyl-glucosyl-inner core oligosaccharide lipid A + H+ + UDP in the cytoplasm. glucosyltransferase II (LPS core synthesis) (EC 2.4.1.-), no gene assigned.
- glucosyl-galactosyl-glucosyl-inner core oligosaccharide lipid A + UDPglucose → glucosyl-glucosyl-galactosyl-glucosyl-inner core oligosaccharide lipid A + H+ + UDP in the cytoplasm. glucosyltransferase III (LPS core synthesis) (EC 2.4.1.-), no gene assigned.
- ADP-L-glycero-D-manno-heptose + glucosyl-glucosyl-galactosyl-glucosyl-inner core oligosaccharide lipid A → ADP + core oligosaccharide lipid A + H+ in the cytoplasm. heptosyltransferase IV (LPS core synthesis) (EC 2.4.1.56), no gene assigned.
- CMP-3-deoxy-D-manno-octulosonate + 2,3,23-Tetrakis(beta-hydroxymyristoyl)-D-glucosaminyl-1,6-beta-D-glucosamine 1,4-bisphosphate → CMP + H+ + KDO-lipid IV(A) in the cytoplasm. 3-deoxy-D-manno-octulosonic acid transferase (EC 2.4.99.12), no gene assigned.
- D-Arabinose + Pyruvate → 3-Deoxy-D-manno-2-octulosonate in the cytoplasm. 3-Deoxy-D-manno-octulosonate synthase (EC 4.1.2.23), no gene assigned.
- Sedoheptulose 7-phosphate ⇌ D-Glycero-D-manno-heptose 7-phosphate in the cytoplasm. sedoheptulose 7-phosphate isomerase (reversible) (EC 5.3.1.-), no gene assigned.
- ATP + D-Glycero-D-manno-heptose 7-phosphate → ADP + D-Glycero-D-manno-heptose 1,7-bisphosphate + H+ in the cytoplasm. D-glycero-D-manno-heptose 7-phosphate kinase (EC 2.7.1.167, 2.7.7.70), no gene assigned.
- D-Glycero-D-manno-heptose 1,7-bisphosphate + H2O → D-Glycero-D-manno-heptose 1-phosphate + phosphate in the cytoplasm. D-glycero-D-manno-heptose 1,7-bisphosphate phosphatase (EC 3.1.3.82, 3.1.3.83), encoded by HPOK113_RS04425.
- ATP + D-Glycero-D-manno-heptose 1-phosphate + H+ → ADP-D-glycero-D-manno-heptose + Diphosphate in the cytoplasm. D-glycero-D-manno-hepose 1-phosphate adenyltransferase (EC 2.7.1.167, 2.7.7.70), no gene assigned.
- ADP-D-glycero-D-manno-heptose → ADP-L-glycero-D-manno-heptose in the cytoplasm. ADP-D-glycero-D-manno-heptose epimerase (EC 5.1.3.20), encoded by HPOK113_RS04420.
- dTDP-4-dehydro-6-deoxy-L-mannose(2-) + H+ + NADPH ⇌ dTDP-L-rhamnose + NADP+ in the cytoplasm. dTDP-4-dehydrorhamnose reductase, reversible (EC 1.1.1.133), no gene assigned.
- H2O + UDP-3-O-(3-hydroxytetradecanoyl)-N-acetylglucosamine → Acetate + UDP-3-O-(3-hydroxytetradecanoyl)-D-glucosamine in the cytoplasm. UDP-3-O-acetylglucosamine deacetylase (EC 3.5.1.108), encoded by WP_015427581.1 or HPOK113_RS02090.
- (R)-3-Hydroxytetradecanoyl-[acyl-carrier protein] + UDP-3-O-(3-hydroxytetradecanoyl)-D-glucosamine → acyl carrier protein + H+ + UDP-2,3-bis(3-hydroxytetradecanoyl)glucosamine in the cytoplasm. UDP-3-O-(3-hydroxymyristoyl)glucosamine acyltransferase (EC 2.3.1.191), encoded by HPOK113_RS01080.
- 2,3-Bis(3-hydroxytetradecanoyl)-beta-D-glucosaminyl 1-phosphate + UDP-2,3-bis(3-hydroxytetradecanoyl)glucosamine → H+ + Lipid A Disaccharide + UDP in the cytoplasm. Lipid A disaccaride synthase (EC 2.4.1.182), encoded by HPOK113_RS04460 or WP_015427968.1.
- ATP + Lipid A Disaccharide → ADP + H+ + 2,3,23-Tetrakis(beta-hydroxymyristoyl)-D-glucosaminyl-1,6-beta-D-glucosamine 1,4-bisphosphate in the cytoplasm. Tetraacyldisaccharide 4kinase (EC 2.7.1.130), encoded by WP_015427531.1 or HPOK113_RS01740.
- H2O + UDP-2,3-bis(3-hydroxytetradecanoyl)glucosamine → 2 H+ + 2,3-Bis(3-hydroxytetradecanoyl)-beta-D-glucosaminyl 1-phosphate + UMP in the cytoplasm. UDP-sugar hydrolase (EC 3.6.1.45), no gene assigned.